1033736.3 (emmamglass/ProbioticsAndWomensHealth): Peptidoglycan biosynthesis
Organism: Brevibacterium senegalense
8 reactions and 8 genes.
The model file names no subsystems; reactions are grouped by the subsystem or pathway that their identifiers have in BiGG, VMH, KEGG or MetaCyc, so a group may be only a fragment of its pathway.
Gene identifiers with a prefix, such as eha:Ethha_2054, appear to be sequence matches in KEGG and can belong to other species.

1. Udp-N-Acetylmuramoyl-L-Alanyl-D-Glutamyl-L-Lysine:Alanyl-D-Alanine Ligase (Adp-Forming), EC 6.3.2.10
   UDP-N-acetylmuramoyl-L-alanyl-D-glutamyl-L-lysine + ATP + Ala-Ala <=> UDP-N-acetylmuramoyl-L-alanyl-D-glutamyl-L-lysyl-D-alanyl-D-alanine + ADP + Phosphate + H+  (cytosol)
   Genes: eha:Ethha_2054 or hmo:HM1_1592 or bri:FDF13_12645

2. Undecaprenyl-diphosphate phosphohydrolase, EC 3.6.1.27
   Bactoprenyl diphosphate + H2O => Phosphate + 2 H+ + Undecaprenylphosphate  (cytosol)
   Genes: blut:EW640_03380

3. Udpmurac(Oyl-L-Ala-D-Gamma-Glu-L-Lys-D-Ala-D-Ala):Undecaprenyl-Phosphate Phospho-N-Acetylmuramoyl-Pentapeptide-Transferase, EC 2.7.8.13
   UDPMurAc(oyl-L-Ala-D-gamma-Glu-L-Lys-D-Ala-D-Ala) + Undecaprenylphosphate <=> MurAc(oyl-L-Ala-D-gamma-Glu-L-Lys-D-Ala-D-Ala)-diphospho- undecaprenol + UMP  (cytosol)
   Genes: bri:FDF13_12640

4. Udp-N-Acetylmuramoyl-L-Alanyl-Gamma-D-Glutamyl-Meso-2,6-Diaminopimeloyl-D-Alanyl-D-Alanine:Undecaprenyl-Phosphate Phospho-N-Acetylmuramoyl-Pentapeptide-Transferase, EC 2.7.8.13
   Undecaprenylphosphate + UDP-N-acetylmuramoyl-L-alanyl-D-glutamyl-6-carboxy-L-lysyl-D-alanyl- D-alanine <=> Undecaprenyl-diphospho-N-acetylmuramoyl-L-alanyl-D-glutamyl-meso-2-6-diaminopimeloyl-D-alanyl-D-alanine + UMP  (cytosol)
   Genes: bri:FDF13_12640

5. Udp-N-Acetyl-D-Glucosamine:Undecaprenyl-Diphospho-N-Acetylmuramoyl-L-Alanyl-Gamma-D-Glutamyl-Meso-2,6-Diaminopimeloyl-D-Alanyl-D-Alanine 4-Beta-N-Acetylglucosaminlytransferase, EC 2.4.1.227
   Undecaprenyl-diphospho-N-acetylmuramoyl-L-alanyl-D-glutamyl-meso-2-6-diaminopimeloyl-D-alanyl-D-alanine + UDP-N-acetylglucosamine <=> Undecaprenyl-diphospho-N-acetylmuramoyl--N-acetylglucosamine-L-ala-D-glu-meso-2-6-diaminopimeloyl-D-ala-D-ala + UDP  (cytosol)
   Genes: lxy:O159_16300 or bri:FDF13_12625 or azz:DEW08_26255

6. Udp-N-Acetyl-D-Glucosamine:N-Acetyl-Alpha-D-Muramyl(Oyl-L-Ala-Gamma-D-Glu-L-Lys-D-Ala-D-Ala)-Diphosphoundecaprenol 4-Beta-N-Acetylglucosaminlytransferase, EC 2.4.1.227
   UDP-N-acetylglucosamine + MurAc(oyl-L-Ala-D-gamma-Glu-L-Lys-D-Ala-D-Ala)-diphospho- undecaprenol <=> Undecaprenyl-diphospho-N-acetylmuramoyl-(N-acetylglucosamine)-L-alanyl-gamma-D-glutamyl-L-lysyl-D-alanyl-D-alanine + UDP  (cytosol)
   Genes: lxy:O159_16300 or bri:FDF13_12625 or azz:DEW08_26255

7. UDP-N-acetylmuramoyl-L-alanyl-D-glutamate:L-lysine ligase, EC 6.3.2.7
   ATP + L-Lysine + UDP-N-acetylmuramoyl-L-alanyl-D-glutamate => UDP-N-acetylmuramoyl-L-alanyl-gamma-D-glutamyl-L-lysine + ADP + Phosphate + H+  (cytosol)

8. UDP-N-acetylmuramoyl-L-alanyl-D-glutamyl-L-lysine:alanyl-D-alanine, EC 6.3.2.10
   ATP + Ala-Ala + UDP-N-acetylmuramoyl-L-alanyl-gamma-D-glutamyl-L-lysine => UDPMurAc(oyl-L-Ala-D-gamma-Glu-L-Lys-D-Ala-D-Ala) + ADP + Phosphate + H+  (cytosol)

Genes: eha:Ethha_2054, hmo:HM1_1592, bri:FDF13_12645, blut:EW640_03380, bri:FDF13_12640, lxy:O159_16300, bri:FDF13_12625, azz:DEW08_26255